KBase model GCF_000236705.1: Alanine, aspartate and glutamate metabolism
Organism: Owenweeksia hongkongensis DSM 17368
16 reactions and 24 genes.
The model file names no subsystems; reactions are grouped by the subsystem or pathway that their identifiers have in BiGG, VMH, KEGG or MetaCyc, so a group may be only a fragment of its pathway.

1. L-Aspartic acid:oxygen oxidoreductase (deaminating) (rxn00262_c0), EC 1.4.3.16, 1.4.3.2
   H2O + O2 + L-Aspartate -> NH3 + H2O2 + Oxaloacetate  (cytosol)
   Genes: OWEHO_RS17035
   KEGG R00357

2. L-Aspartate:2-oxoglutarate aminotransferase (rxn00260_c0), EC 2.6.1.1
   2-Oxoglutarate + L-Aspartate <-> L-Glutamate + Oxaloacetate  (cytosol)
   Genes: OWEHO_RS05125 and OWEHO_RS01745 and OWEHO_RS07400 and OWEHO_RS12835
   KEGG R00355

3. L-glutamine:D-fructose-6-phosphate isomerase (deaminating) (rxn00555_c0), EC 2.6.1.16
   L-Glutamine + D-fructose-6-phosphate <-> L-Glutamate + D-Glucosamine phosphate  (cytosol)
   Genes: OWEHO_RS11765 and OWEHO_RS13280
   KEGG R00768

4. (S)-1-pyrroline-5-carboxylate:NAD+ oxidoreductase (rxn00503_c0), EC 1.5.1.12
   2 H2O + NAD + 1-Pyrroline-5-carboxylate <-> NADH + L-Glutamate + H+  (cytosol)
   Genes: OWEHO_RS07780
   KEGG R00707

5. L-Glutamate:NAD+ oxidoreductase (deaminating) (rxn00182_c0), EC 1.4.1.2, 1.4.1.3, 1.4.1.4
   H2O + NAD + L-Glutamate <-> NADH + NH3 + 2-Oxoglutarate + H+  (cytosol)
   Genes: OWEHO_RS15580 and OWEHO_RS16970
   KEGG R00243

6. 4-Aminobutanoate:2-oxoglutarate aminotransferase (rxn01204_c0), EC 2.6.1.19
   2-Oxoglutarate + GABA <-> L-Glutamate + 4-Oxobutanoate  (cytosol)
   Genes: OWEHO_RS12480
   KEGG R01648

7. L-Glutamate:ammonia ligase (ADP-forming) (rxn00187_c0), EC 6.3.1.2
   ATP + NH3 + L-Glutamate -> ADP + Phosphate + L-Glutamine + H+  (cytosol)
   Genes: OWEHO_RS07045
   KEGG R00253

8. L-aspartate:L-glutamine amido-ligase (AMP-forming) (rxn00416_c0), EC 6.3.5.4
   H2O + ATP + L-Aspartate + L-Glutamine -> PPi + AMP + L-Glutamate + 2 H+ + L-Asparagine  (cytosol)
   Genes: OWEHO_RS16330 and OWEHO_RS16635
   KEGG R00578

9. L-Glutamate:NADP+ oxidoreductase (deaminating) (rxn00184_c0), EC 1.4.1.3, 1.4.1.4
   H2O + NADP + L-Glutamate <-> NADPH + NH3 + 2-Oxoglutarate + H+  (cytosol)
   Genes: OWEHO_RS10660 and OWEHO_RS15580 and OWEHO_RS16970
   KEGG R00248

10. L-Glutamate:NADP+ oxidoreductase (transaminating) (rxn00085_c0), EC 1.4.1.13
   NADP + 2 L-Glutamate <-> NADPH + 2-Oxoglutarate + L-Glutamine + H+  (cytosol)
   Genes: OWEHO_RS02625 and OWEHO_RS17785
   KEGG R00114

11. L-Glutamine amidohydrolase (rxn00189_c0), EC 3.5.1.2, 3.5.1.38, 6.3.5.4
   H2O + L-Glutamine -> NH3 + L-Glutamate  (cytosol)
   Genes: OWEHO_RS03640
   KEGG R00256

12. Succinate-semialdehyde:NAD+ oxidoreductase (rxn00508_c0), EC 1.2.1.16, 1.2.1.24
   H2O + NAD + 4-Oxobutanoate -> NADH + Succinate + 2 H+  (cytosol)
   Genes: OWEHO_RS12505 and OWEHO_RS06125
   KEGG R00713

13. L-Aspartate:ammonia ligase (AMP-forming) (rxn00340_c0), EC 6.3.1.1, 6.3.5.4
   ATP + NH3 + L-Aspartate -> PPi + AMP + 2 H+ + L-Asparagine  (cytosol)
   Genes: OWEHO_RS05250
   KEGG R00483

14. L-Alanine:NAD+ oxidoreductase (deaminating) (rxn00278_c0), EC 1.4.1.1
   H2O + NAD + L-Alanine <-> NADH + NH3 + Pyruvate + H+  (cytosol)
   Genes: OWEHO_RS09030
   KEGG R00396

15. L-Citrulline:L-aspartate ligase (AMP-forming) (rxn01434_c0), EC 6.3.4.5
   ATP + L-Aspartate + Citrulline <-> PPi + AMP + 2 H+ + L-Argininosuccinate  (cytosol)
   Genes: OWEHO_RS17300
   KEGG R01954

16. 2-(Nomega-L-arginino)succinate arginine-lyase (fumarate-forming) (rxn00802_c0), EC 4.3.2.1
   L-Argininosuccinate <-> L-Arginine + Fumarate  (cytosol)
   Genes: OWEHO_RS17270
   KEGG R01086

Genes: OWEHO_RS17035, OWEHO_RS16330, OWEHO_RS16635, OWEHO_RS17270, OWEHO_RS05250, OWEHO_RS11765, OWEHO_RS13280, OWEHO_RS07780, OWEHO_RS15580, OWEHO_RS16970, OWEHO_RS12480, OWEHO_RS12505, OWEHO_RS06125, OWEHO_RS07045, OWEHO_RS03640, OWEHO_RS10660, OWEHO_RS09030, OWEHO_RS05125, OWEHO_RS01745, OWEHO_RS07400, OWEHO_RS12835, OWEHO_RS17300, OWEHO_RS02625, OWEHO_RS17785